Alanine and aspartate metabolism in Escherichia coli TW14425
Subsystem of AGORA2 Escherichia coli TW14425, a genome-scale metabolic model of Escherichia coli TW14425, version 2.01. It holds 10 reactions and 13 genes.

- L-alanine <=> D-alanine in the cytosol. Alanine Racemase (EC 5.1.1.1), encoded by 913087.3.549.peg or 913087.3.2930.peg.
- 2 D-alanine + ATP => ADP + D-Alanyl-D-alanine + proton + hydrogenphosphate in the cytosol. D-alanine--D-alanine ligase (EC 6.3.2.4), no gene assigned.
- D-alanine + Flavin adenine dinucleotide oxidized + Water => Flavin adenine dinucleotide reduced + Ammonium + Pyruvate in the cytosol. D-Amino acid dehydrogenase (EC 1.4.99.1), encoded by TW14425_RS0102730.
- N(omega)-(L-Arginino)succinate <=> L-arginine + Fumarate in the cytosol. Argininosuccinate Lyase (EC 4.3.2.1), encoded by 913087.3.4329_26.peg or 913087.3.587_25.peg.
- L-aspartate + ATP + L-citrulline => AMP + N(omega)-(L-Arginino)succinate + proton + Diphosphate in the cytosol. Argininosuccinate Synthase (EC 6.3.4.5), encoded by 913087.3.1857_23.peg.
- L-aspartate + ATP + L-glutamine + Water => AMP + L-asparagine + L-glutamate + proton + Diphosphate in the cytosol. Asparagine Synthase (Glutamine-Hydrolysing) (EC 6.3.5.4), encoded by 913087.3.2753_11.peg.
- L-asparagine + Water => L-aspartate + Ammonium in the cytosol. L-Asparagine Amidohydrolase / Cyanoamino Acid Metabolism / Nitrogen Metabolism Ec:3.5.1.1 Ec:3.5.1.38, encoded by 913087.3.2147_15.peg or 913087.3.3235_16.peg.
- L-aspartate + ATP + Ammonium => AMP + L-asparagine + proton + Diphosphate in the cytosol. asparagine synthetase (EC 6.3.1.1), encoded by 913087.3.3171.peg.
- L-aspartate => Fumarate + Ammonium in the cytosol. L-aspartase (EC 4.3.1.1), encoded by TW14425_RS0111770.
- 2-Oxoglutarate + L-aspartate <=> L-glutamate + Oxaloacetate in the cytosol. Aspartate Transaminase (EC 2.6.1.1), encoded by 913087.3.300.peg or 913087.3.839.peg.

Genes: 913087.3.549.peg, 913087.3.2930.peg, 913087.3.4329_26.peg, 913087.3.587_25.peg, 913087.3.1857_23.peg, 913087.3.2753_11.peg, 913087.3.3171.peg, TW14425_RS0111770, 913087.3.300.peg, 913087.3.839.peg, TW14425_RS0102730, 913087.3.2147_15.peg, 913087.3.3235_16.peg